Transport, periplasmatic in Fusobacterium gonidiaformans ATCC 25563
Subsystem of AGORA2 Fusobacterium gonidiaformans ATCC 25563, a genome-scale metabolic model of Fusobacterium gonidiaformans ATCC 25563, version 2.01. It holds 229 reactions.

1. 1,5-Diaminopentane diffusion extracellular to periplasm (15DAPtex)
   1,5-Diaminopentane [extracellular space] <=> 1,5-Diaminopentane [periplasm]

2. 1,5-Diaminopentane (cadaverine) export, periplasmatic (15DAPtpp)
   1,5-Diaminopentane [cytosol] => 1,5-Diaminopentane [periplasm]

3. meso-2,6-Diaminoheptanedioate diffusion extracellular to periplasm (26DAP_Mtex)
   meso-2,6-Diaminoheptanedioate [extracellular space] <=> meso-2,6-Diaminoheptanedioate [periplasm]

4. M-diaminopimelic acid ABC transport, periplasmatic (DAPabcpp)
   meso-2,6-Diaminoheptanedioate [periplasm] + ATP [cytosol] + Water [cytosol] => meso-2,6-Diaminoheptanedioate [cytosol] + ADP [cytosol] + proton [cytosol] + hydrogenphosphate [cytosol]

5. 4-Aminobutanoate diffusion extracellular to periplasm (4ABUTtex)
   4-Aminobutanoate [extracellular space] <=> 4-Aminobutanoate [periplasm]

6. Transport of 4-Aminobutyrate  via Proton Symport, Reversible, periplasmatic (ABUTt2rpp)
   4-Aminobutanoate [periplasm] + proton [periplasm] <=> 4-Aminobutanoate [cytosol] + proton [cytosol]

7. 7-Aminoclonazepam diffusion extracellular to periplasm (7A_CZPtex)
   7-Aminoclonazepam [extracellular space] <=> 7-Aminoclonazepam [periplasm]

8. 7-Aminoclonazepam transport, reversible, hypothetical reaction, periplasmatic (t7ACZPpp)
   7-Aminoclonazepam [periplasm] <=> 7-Aminoclonazepam [cytosol]

9. acetoacetate diffusion extracellular to periplasm (ACACtex)
   Acetoacetate [extracellular space] <=> Acetoacetate [periplasm]

10. Acetoacetate Transport via Proton Symport, periplasmatic (ACACt2pp)
   Acetoacetate [periplasm] + proton [periplasm] <=> Acetoacetate [cytosol] + proton [cytosol]

11. N-acetyl-D-glucosamine diffusion extracellular to periplasm (ACGAMtex)
   N-acetyl-D-glucosamine [extracellular space] <=> N-acetyl-D-glucosamine [periplasm]

12. N-Acetyl-D-glucosamine transport via PEP:Pyr PTS, periplasmatic (ACGAptspp)
   N-acetyl-D-glucosamine [periplasm] + Phosphoenolpyruvate [cytosol] => N-acetyl-D-glucosamine 6-phosphate(2-) [cytosol] + Pyruvate [cytosol]

13. Transport of Pyruvate Reversible via Proton Symport, periplasmatic (PYRt2rpp)
   proton [periplasm] + Pyruvate [periplasm] <=> proton [cytosol] + Pyruvate [cytosol]

14. acetate diffusion extracellular to periplasm (ACtex)
   Acetate [extracellular space] <=> Acetate [periplasm]

15. acetate transporter, periplasmatic (ACtrpp)
   Acetate [periplasm] <=> Acetate [cytosol]

16. Adenosylcobalamin diffusion extracellular to periplasm (ADOCBLtex)
   Adenosylcobalamin [extracellular space] <=> Adenosylcobalamin [periplasm]

17. Adenosylcobalamin transport via ABC system, periplasmatic (ADOCBLabcpp)
   Adenosylcobalamin [periplasm] + ATP [cytosol] + Water [cytosol] => Adenosylcobalamin [cytosol] + ADP [cytosol] + proton [cytosol] + hydrogenphosphate [cytosol]

18. L-alanyl-L-aspartate diffusion extracellular to periplasm (ALAASPtex)
   L-alanyl-L-aspartate [extracellular space] <=> L-alanyl-L-aspartate [periplasm]

19. L-alanyl-L-aspartate transport via ABC system, periplasmatic (ALAASPabcpp)
   L-alanyl-L-aspartate [periplasm] + ATP [cytosol] + Water [cytosol] => ADP [cytosol] + L-alanyl-L-aspartate [cytosol] + proton [cytosol] + hydrogenphosphate [cytosol]

20. L-alanyl-L-glutamine diffusion extracellular to periplasm (ALAGLNtex)
   L-alanyl-L-glutamine [extracellular space] <=> L-alanyl-L-glutamine [periplasm]

21. L-alanyl-L-glutamine transport via ABC system, periplasmatic (ALAGLNabcpp)
   L-alanyl-L-glutamine [periplasm] + ATP [cytosol] + Water [cytosol] => ADP [cytosol] + L-alanyl-L-glutamine [cytosol] + proton [cytosol] + hydrogenphosphate [cytosol]

22. L-alanyl-L-glutamate diffusion extracellular to periplasm (ALAGLUtex)
   L-alanyl-L-glutamate [extracellular space] <=> L-alanyl-L-glutamate [periplasm]

23. L-alanyl-L-glutamate transport via ABC system, periplasmatic (ALAGLUabcpp)
   L-alanyl-L-glutamate [periplasm] + ATP [cytosol] + Water [cytosol] => ADP [cytosol] + L-alanyl-L-glutamate [cytosol] + proton [cytosol] + hydrogenphosphate [cytosol]

24. L-alanylglycine diffusion extracellular to periplasm (ALAGLYtex)
   L-alanylglycine [extracellular space] <=> L-alanylglycine [periplasm]

25. L-alanylglycine transport via ABC system, periplasmatic (ALAGLYabcpp)
   L-alanylglycine [periplasm] + ATP [cytosol] + Water [cytosol] => ADP [cytosol] + L-alanylglycine [cytosol] + proton [cytosol] + hydrogenphosphate [cytosol]

26. L-alanyl-L-histidine diffusion extracellular to periplasm (ALAHIStex)
   L-alanyl-L-histidine [extracellular space] <=> L-alanyl-L-histidine [periplasm]

27. L-alanyl-L-histidine transport via ABC system, periplasmatic (ALAHISabcpp)
   L-alanyl-L-histidine [periplasm] + ATP [cytosol] + Water [cytosol] => ADP [cytosol] + L-alanyl-L-histidine [cytosol] + proton [cytosol] + hydrogenphosphate [cytosol]

28. L-alanyl-L-leucine diffusion extracellular to periplasm (ALALEUtex)
   L-alanyl-L-leucine [extracellular space] <=> L-alanyl-L-leucine [periplasm]

29. L-alanyl-L-leucine transport via ABC system, periplasmatic (ALALEUabcpp)
   L-alanyl-L-leucine [periplasm] + ATP [cytosol] + Water [cytosol] => ADP [cytosol] + L-alanyl-L-leucine [cytosol] + proton [cytosol] + hydrogenphosphate [cytosol]

30. L-alanyl-L-threonine diffusion extracellular to periplasm (ALATHRtex)
   L-alanyl-L-threonine [extracellular space] <=> L-alanyl-L-threonine [periplasm]

31. L-alanyl-L-threonine transport via ABC system, periplasmatic (ALATHRabcpp)
   L-alanyl-L-threonine [periplasm] + ATP [cytosol] + Water [cytosol] => ADP [cytosol] + L-alanyl-L-threonine [cytosol] + proton [cytosol] + hydrogenphosphate [cytosol]

32. 7-Amino Nitrozepam diffusion extracellular to periplasm (ANZPtex)
   7-Amino Nitrozepam [extracellular space] <=> 7-Amino Nitrozepam [periplasm]

33. 7-Amino Nitrozepam transport, reversible, hypothetical reaction, periplasmatic (tANZPpp)
   7-Amino Nitrozepam [periplasm] <=> 7-Amino Nitrozepam [cytosol]

34. L-arginine diffusion extracellular to periplasm (ARG_Ltex)
   L-arginine [extracellular space] <=> L-arginine [periplasm]

35. L arginine transport in via proton symport, periplasmatic (ARGt2pp)
   L-arginine [periplasm] + proton [periplasm] => L-arginine [cytosol] + proton [cytosol]

36. Y+Lat2 Utilized Transport, periplasmatic (r1667pp)
   L-arginine [periplasm] + Ornithine [cytosol] <=> L-arginine [cytosol] + Ornithine [periplasm]

37. Ornithine diffusion extracellular to periplasm (ORNtex)
   Ornithine [extracellular space] <=> Ornithine [periplasm]

38. butanol diffusion extracellular to periplasm (BTOHtex)
   butanol [extracellular space] <=> butanol [periplasm]

39. Butanol transport via proton symport, reversible, periplasmatic (BTOHt2rpp)
   butanol [periplasm] + proton [periplasm] <=> butanol [cytosol] + proton [cytosol]

40. butyrate diffusion extracellular to periplasm (BUTtex)
   Butyrate [extracellular space] <=> Butyrate [periplasm]

41. Butyrate Transport via Proton Symport, Reversible, periplasmatic (BUTt2rpp)
   Butyrate [periplasm] + proton [periplasm] <=> Butyrate [cytosol] + proton [cytosol]

42. calcium(2+) diffusion extracellular to periplasm (CA2tex), EC 3.6.3.8
   calcium(2+) [extracellular space] <=> calcium(2+) [periplasm]

43. calcium transport via ABC system, periplasmatic (CA2abcpp), EC 3.6.3, 3.6.3.8
   ATP [cytosol] + calcium(2+) [periplasm] + Water [cytosol] => ADP [cytosol] + calcium(2+) [cytosol] + proton [cytosol] + hydrogenphosphate [cytosol]

44. Cob(I)alamin diffusion extracellular to periplasm (CBL1tex)
   Cob(I)alamin [extracellular space] <=> Cob(I)alamin [periplasm]

45. Cob(1)alamin transport via ABC system, periplasmatic (CBL1abcpp), EC 3.6.3.33
   ATP [cytosol] + Cob(I)alamin [periplasm] + Water [cytosol] => ADP [cytosol] + Cob(I)alamin [cytosol] + proton [cytosol] + hydrogenphosphate [cytosol]

46. Cob(II)alamin diffusion extracellular to periplasm (CBL2tex)
   Cob(II)alamin [extracellular space] <=> Cob(II)alamin [periplasm]

47. Cob(II)alamin transport via ABC system, periplasmatic (CBL2abcpp)
   ATP [cytosol] + Cob(II)alamin [periplasm] + Water [cytosol] => ADP [cytosol] + Cob(II)alamin [cytosol] + proton [cytosol] + hydrogenphosphate [cytosol]

48. cadmium transport out via ABC system, periplasmatic (CD2abc1pp)
   ATP [cytosol] + Cadmium [cytosol] + Water [cytosol] => ADP [cytosol] + Cadmium [periplasm] + proton [cytosol] + hydrogenphosphate [cytosol]

49. Cadmium diffusion extracellular to periplasm (CD2tex)
   Cadmium [extracellular space] <=> Cadmium [periplasm]

50. L-cysteinylglycine diffusion extracellular to periplasm (CGLYtex)
   L-cysteinylglycine [extracellular space] <=> L-cysteinylglycine [periplasm]

51. L-cysteinylglycine transport via ABC system, periplasmatic (CGLYabcpp)
   ATP [cytosol] + L-cysteinylglycine [periplasm] + Water [cytosol] => ADP [cytosol] + L-cysteinylglycine [cytosol] + proton [cytosol] + hydrogenphosphate [cytosol]

52. Chloramphenicol diffusion extracellular to periplasm (CHLPHNCLtex)
   Chloramphenicol [extracellular space] <=> Chloramphenicol [periplasm]

53. Chloramphenicol transport, reversible, hypothetical reaction, periplasmatic (tCAPpp)
   Chloramphenicol [periplasm] <=> Chloramphenicol [cytosol]

54. Chloride diffusion extracellular to periplasm (CLtex)
   Chloride [extracellular space] <=> Chloride [periplasm]

55. Major Facilitator(MFS) TCDB:2.A.1.14.6, periplasmatic (r2137pp)
   Chloride [periplasm] <=> Chloride [cytosol]

56. carbon dioxide diffusion extracellular to periplasm (CO2tex)
   Carbon dioxide [extracellular space] <=> Carbon dioxide [periplasm]

57. CO2 Transporter via Diffusion, periplasmatic (CO2tpp)
   Carbon dioxide [periplasm] <=> Carbon dioxide [cytosol]

58. Co2+ diffusion extracellular to periplasm (COBALT2tex)
   Co2+ [extracellular space] <=> Co2+ [periplasm]

59. cobalt transport in/out via permease (no H+), periplasmatic (COBALTt5pp)
   Co2+ [cytosol] <=> Co2+ [periplasm]

60. chromate transport out via proton antiport, periplasmatic (CRO4t3pp)
   chromate [cytosol] + proton [periplasm] <=> chromate [periplasm] + proton [cytosol]

61. chromate diffusion extracellular to periplasm (CRO4tex)
   chromate [extracellular space] <=> chromate [periplasm]

62. Cu2+ diffusion extracellular to periplasm (CU2tex)
   Cu2+ [extracellular space] <=> Cu2+ [periplasm]

63. Copper transport via ABC system, periplasmatic (Cuabcpp)
   ATP [cytosol] + Cu2+ [periplasm] + Water [cytosol] => ADP [cytosol] + Cu2+ [cytosol] + proton [cytosol] + hydrogenphosphate [cytosol]

64. Copper export via ATPase, periplasmatic (Cut1pp)
   ATP [cytosol] + Cu2+ [cytosol] + Water [cytosol] => ADP [cytosol] + Cu2+ [periplasm] + proton [cytosol] + hydrogenphosphate [cytosol]

65. Clonazepam diffusion extracellular to periplasm (CZPtex)
   Clonazepam [extracellular space] <=> Clonazepam [periplasm]

66. Clonazepam transport, reversible, hypothetical reaction, periplasmatic (tCZPpp)
   Clonazepam [periplasm] <=> Clonazepam [cytosol]

67. laurate diffusion extracellular to periplasm (DDCAtex)
   laurate [extracellular space] <=> laurate [periplasm]

68. Fatty acid (dodecanoate) transport via facilitated irreversible diffusion, periplasmatic (DDCAtpp)
   laurate [periplasm] <=> laurate [cytosol]

69. Gemcitabine diffusion extracellular to periplasm (DFDCYTDtex)
   Gemcitabine [extracellular space] <=> Gemcitabine [periplasm]

70. Gemcitabine (2,2-difluorodeoxycytidine) Purine nucleoside ABC transporter, periplasmatic (DFDCYTDabcpp)
   ATP [cytosol] + Gemcitabine [periplasm] + Water [cytosol] => ADP [cytosol] + Gemcitabine [cytosol] + proton [cytosol] + hydrogenphosphate [cytosol]

71. 2,2-Difluorodeoxyuridine export, periplasmatic (DFDURItepp)
   2,2-Difluorodeoxyuridine [cytosol] => 2,2-Difluorodeoxyuridine [periplasm]

72. 2,2-Difluorodeoxyuridine diffusion extracellular to periplasm (DFDURItex)
   2,2-Difluorodeoxyuridine [extracellular space] <=> 2,2-Difluorodeoxyuridine [periplasm]

73. 1,4-Dihydroxy-2-naphthoate diffusion extracellular to periplasm (DHNAtex)
   1,4-Dihydroxy-2-naphthoate [extracellular space] <=> 1,4-Dihydroxy-2-naphthoate [periplasm]

74. Transport of 1,4-Dihydroxy-2-naphthoate, hypothetical reaction, periplasmatic (tDHNApp)
   1,4-Dihydroxy-2-naphthoate [periplasm] <=> 1,4-Dihydroxy-2-naphthoate [cytosol]

75. 2-deoxy-D-ribose diffusion extracellular to periplasm (DRIBtex)
   2-deoxy-D-ribose [extracellular space] <=> 2-deoxy-D-ribose [periplasm]

76. Deoxyribose transport via ABC system, periplasmatic (DRIBabcpp)
   ATP [cytosol] + 2-deoxy-D-ribose [periplasm] + Water [cytosol] => ADP [cytosol] + 2-deoxy-D-ribose [cytosol] + proton [cytosol] + hydrogenphosphate [cytosol]

77. Fe2+ diffusion extracellular to periplasm (FE2tex)
   Fe2+ [extracellular space] <=> Fe2+ [periplasm]

78. iron (II) transport via ABC system, periplasmatic (FE2abcpp)
   ATP [cytosol] + Fe2+ [periplasm] + Water [cytosol] => ADP [cytosol] + Fe2+ [cytosol] + proton [cytosol] + hydrogenphosphate [cytosol]

79. Fe3+ diffusion extracellular to periplasm (FE3tex)
   Fe3+ [extracellular space] <=> Fe3+ [periplasm]

80. iron (III) transport via ABC system, periplasmatic (FE3abcpp), EC 3.6.3.30
   ATP [cytosol] + Fe3+ [periplasm] + Water [cytosol] => ADP [cytosol] + Fe3+ [cytosol] + proton [cytosol] + hydrogenphosphate [cytosol]

81. Formate diffusion extracellular to periplasm (FORtex)
   Formate [extracellular space] <=> Formate [periplasm]

82. formate transport via diffusion, periplasmatic (FORtpp)
   Formate [periplasm] <=> Formate [cytosol]

83. D-Galactose diffusion extracellular to periplasm (GALtex)
   D-Galactose [extracellular space] <=> D-Galactose [periplasm]

84. D-galactose transport via ABC system, periplasmatic (GALabcpp), EC 3.6.3.17
   ATP [cytosol] + D-Galactose [periplasm] + Water [cytosol] => ADP [cytosol] + D-Galactose [cytosol] + proton [cytosol] + hydrogenphosphate [cytosol]

85. D-glucose diffusion extracellular to periplasm (GLC_Dtex)
   D-glucose [extracellular space] <=> D-glucose [periplasm]

86. D-glucose transport via PEP:Pyr PTS, periplasmatic (GLCptspp)
   D-glucose [periplasm] + Phosphoenolpyruvate [cytosol] => D-Glucose 6-phosphate [cytosol] + Pyruvate [cytosol]

87. L-glutamine diffusion extracellular to periplasm (GLN_Ltex)
   L-glutamine [extracellular space] <=> L-glutamine [periplasm]

88. Transport of L-Glutamine  via Sodium Symport, Reversible, periplasmatic (GLNt4pp)
   L-glutamine [periplasm] + Sodium [periplasm] => L-glutamine [cytosol] + Sodium [cytosol]

89. Glutarate diffusion extracellular to periplasm (GLUTARtex)
   Glutarate [extracellular space] <=> Glutarate [periplasm]

90. Glutarate transport via proton symport, reversible, periplasmatic (GLUTARt2rpp)
   Glutarate [periplasm] + proton [periplasm] <=> Glutarate [cytosol] + proton [cytosol]

91. L-glutamate diffusion extracellular to periplasm (GLU_Ltex)
   L-glutamate [extracellular space] <=> L-glutamate [periplasm]

92. L-glutamate transport via proton symport, reversible, periplasmatic (GLUt2rpp)
   L-glutamate [periplasm] + proton [periplasm] <=> L-glutamate [cytosol] + proton [cytosol]

93. Major Facilitator (Mfs) Tcdb:2.A.18.6.3, periplasmatic (r1144pp)
   L-glutamate [periplasm] + Sodium [periplasm] => L-glutamate [cytosol] + Sodium [cytosol]

94. Glycyl-L-asparagine diffusion extracellular to periplasm (GLYASNtex)
   Glycyl-L-asparagine [extracellular space] <=> Glycyl-L-asparagine [periplasm]

95. Glycyl-L-asparagine transport via ABC system, periplasmatic (GLYASNabcpp)
   ATP [cytosol] + Glycyl-L-asparagine [periplasm] + Water [cytosol] => ADP [cytosol] + Glycyl-L-asparagine [cytosol] + proton [cytosol] + hydrogenphosphate [cytosol]

96. Glycyl-L-aspartate diffusion extracellular to periplasm (GLYASPtex)
   Glycyl-L-aspartate [extracellular space] <=> Glycyl-L-aspartate [periplasm]

97. Glycyl-L-aspartate transport via ABC system, periplasmatic (GLYASPabcpp)
   ATP [cytosol] + Glycyl-L-aspartate [periplasm] + Water [cytosol] => ADP [cytosol] + Glycyl-L-aspartate [cytosol] + proton [cytosol] + hydrogenphosphate [cytosol]

98. Gly-Cys diffusion extracellular to periplasm (GLYCYStex)
   Gly-Cys [extracellular space] <=> Gly-Cys [periplasm]

99. Gly-Cys ABC transporter, periplasmatic (GLYCYSabcpp)
   ATP [cytosol] + Gly-Cys [periplasm] + Water [cytosol] => ADP [cytosol] + Gly-Cys [cytosol] + proton [cytosol] + hydrogenphosphate [cytosol]

100. Glycerol diffusion extracellular to periplasm (GLYCtex)
   Glycerol [extracellular space] <=> Glycerol [periplasm]

101. Glycerol Transport via Channel, periplasmatic (GLYCtpp)
   Glycerol [cytosol] <=> Glycerol [periplasm]

102. Glycyl-L-glutamine diffusion extracellular to periplasm (GLYGLNtex)
   Glycyl-L-glutamine [extracellular space] <=> Glycyl-L-glutamine [periplasm]

103. Glycyl-L-glutamine transport via ABC system, periplasmatic (GLYGLNabcpp)
   ATP [cytosol] + Glycyl-L-glutamine [periplasm] + Water [cytosol] => ADP [cytosol] + Glycyl-L-glutamine [cytosol] + proton [cytosol] + hydrogenphosphate [cytosol]

104. Glycyl-L-glutamate diffusion extracellular to periplasm (GLYGLUtex)
   Glycyl-L-glutamate [extracellular space] <=> Glycyl-L-glutamate [periplasm]

105. Glycyl-L-glutamate transport via ABC system, periplasmatic (GLYGLUabcpp)
   ATP [cytosol] + Glycyl-L-glutamate [periplasm] + Water [cytosol] => ADP [cytosol] + Glycyl-L-glutamate [cytosol] + proton [cytosol] + hydrogenphosphate [cytosol]

106. Glycylleucine diffusion extracellular to periplasm (GLYLEUtex)
   Glycylleucine [extracellular space] <=> Glycylleucine [periplasm]

107. Transport of Glycylleucine by the Apical Pept1 Amino Acid Transporters, periplasmatic (GLYLEUPEPT1tcpp)
   Glycylleucine [periplasm] + proton [periplasm] => Glycylleucine [cytosol] + proton [cytosol]

108. Glycyl-L-methionine diffusion extracellular to periplasm (GLYMETtex)
   Glycyl-L-methionine [extracellular space] <=> Glycyl-L-methionine [periplasm]

109. Glycyl-L-methionine transport via ABC system, periplasmatic (GLYMETabcpp)
   ATP [cytosol] + Glycyl-L-methionine [periplasm] + Water [cytosol] => ADP [cytosol] + Glycyl-L-methionine [cytosol] + proton [cytosol] + hydrogenphosphate [cytosol]

110. Glycylphenylalanine diffusion extracellular to periplasm (GLYPHEtex)
   Glycylphenylalanine [extracellular space] <=> Glycylphenylalanine [periplasm]

111. Glycyl-L-phenylalanine transport via ABC system, periplasmatic (GLYPHEabcpp)
   ATP [cytosol] + Glycylphenylalanine [periplasm] + Water [cytosol] => ADP [cytosol] + Glycylphenylalanine [cytosol] + proton [cytosol] + hydrogenphosphate [cytosol]

112. Glycylproline diffusion extracellular to periplasm (GLYPROtex)
   Glycylproline [extracellular space] <=> Glycylproline [periplasm]

113. Glycyl-L-proline transport via ABC system, periplasmatic (GLYPROabcpp)
   ATP [cytosol] + Glycylproline [periplasm] + Water [cytosol] => ADP [cytosol] + Glycylproline [cytosol] + proton [cytosol] + hydrogenphosphate [cytosol]

114. Glycyl-L-tyrosine diffusion extracellular to periplasm (GLYTYRtex)
   Glycyl-L-tyrosine [extracellular space] <=> Glycyl-L-tyrosine [periplasm]

115. Glycyl-L-tyrosine transport via ABC system, periplasmatic (GLYTYRabcpp)
   ATP [cytosol] + Glycyl-L-tyrosine [periplasm] + Water [cytosol] => ADP [cytosol] + Glycyl-L-tyrosine [cytosol] + proton [cytosol] + hydrogenphosphate [cytosol]

116. Glycine diffusion extracellular to periplasm (GLYtex)
   Glycine [extracellular space] <=> Glycine [periplasm]

117. glycine reversible transport via sodium symport, periplasmatic (GLYt4rpp)
   Glycine [periplasm] + Sodium [periplasm] <=> Glycine [cytosol] + Sodium [cytosol]

118. Water diffusion extracellular to periplasm (H2Otex)
   Water [extracellular space] <=> Water [periplasm]

119. H2O Transport via Diffusion, periplasmatic (H2Otpp)
   Water [periplasm] <=> Water [cytosol]

120. Hydrogen sulfide diffusion extracellular to periplasm (H2Stex)
   Hydrogen sulfide [extracellular space] <=> Hydrogen sulfide [periplasm]

121. h2s transport (diffusion), periplasmatic (H2Stpp)
   Hydrogen sulfide [periplasm] <=> Hydrogen sulfide [cytosol]

122. Mercury (Hg+2) ABC transporter, periplasmatic (HG2abcpp)
   ATP [cytosol] + Water [cytosol] + Hg2+ [cytosol] => ADP [cytosol] + proton [cytosol] + Hg2+ [periplasm] + hydrogenphosphate [cytosol]

123. Hg2+ diffusion extracellular to periplasm (HG2tex)
   Hg2+ [extracellular space] <=> Hg2+ [periplasm]

124. L-histidine diffusion extracellular to periplasm (HIS_Ltex)
   L-histidine [extracellular space] <=> L-histidine [periplasm]

125. L-histidine reversible transport via proton symport, periplasmatic (HISt2rpp)
   proton [periplasm] + L-histidine [periplasm] <=> proton [cytosol] + L-histidine [cytosol]

126. Hypoxanthine diffusion extracellular to periplasm (HXANtex)
   Hypoxanthine [extracellular space] <=> Hypoxanthine [periplasm]

127. Hypoxanthine Transport, periplasmatic (HYXNtpp)
   Hypoxanthine [periplasm] <=> Hypoxanthine [cytosol]

128. proton diffusion extracellular to periplasm (Htex)
   proton [extracellular space] <=> proton [periplasm]

129. L-isoleucine diffusion extracellular to periplasm (ILE_Ltex)
   L-isoleucine [extracellular space] <=> L-isoleucine [periplasm]

130. L-isoleucine transport via ABC system, periplasmatic (ILEabcpp)
   ATP [cytosol] + Water [cytosol] + L-isoleucine [periplasm] => ADP [cytosol] + proton [cytosol] + L-isoleucine [cytosol] + hydrogenphosphate [cytosol]

131. L-isoleucine reversible transport via proton symport, periplasmatic (ILEt2rpp)
   proton [periplasm] + L-isoleucine [periplasm] <=> proton [cytosol] + L-isoleucine [cytosol]

132. Transport of L-Isoleucine  via Sodium Symport, periplasmatic (ILEt4pp)
   L-isoleucine [periplasm] + Sodium [periplasm] => L-isoleucine [cytosol] + Sodium [cytosol]

133. Indole diffusion extracellular to periplasm (INDOLEtex)
   Indole [extracellular space] <=> Indole [periplasm]

134. Indole transport via proton symport, reversible, periplasmatic (INDOLEt2rpp)
   proton [periplasm] + Indole [periplasm] <=> proton [cytosol] + Indole [cytosol]

135. potassium diffusion extracellular to periplasm (Ktex)
   potassium [extracellular space] <=> potassium [periplasm]

136. potassium transport via uniport reversible (facilitated diffusion), periplasmatic (Kt1rpp)
   potassium [periplasm] <=> potassium [cytosol]

137. potassium proton antiporter irreversible, periplasmatic (Kt3pp)
   proton [periplasm] + potassium [cytosol] => proton [cytosol] + potassium [periplasm]

138. D-lactate diffusion extracellular to periplasm (LAC_Dtex)
   D-lactate [extracellular space] <=> D-lactate [periplasm]

139. D-Lactate Transport via Proton Symport, periplasmatic (D_LACt2pp)
   proton [periplasm] + D-lactate [periplasm] <=> proton [cytosol] + D-lactate [cytosol]

140. L-leucine diffusion extracellular to periplasm (LEU_Ltex)
   L-leucine [extracellular space] <=> L-leucine [periplasm]

141. L-leucine transport via ABC system, periplasmatic (LEUabcpp)
   ATP [cytosol] + Water [cytosol] + L-leucine [periplasm] => ADP [cytosol] + proton [cytosol] + L-leucine [cytosol] + hydrogenphosphate [cytosol]

142. L-leucine reversible transport via proton symport, periplasmatic (LEUt2rpp)
   proton [periplasm] + L-leucine [periplasm] <=> proton [cytosol] + L-leucine [cytosol]

143. Transport of L-Leucine via Sodium Symport, periplasmatic (LEUt4pp)
   L-leucine [periplasm] + Sodium [periplasm] => L-leucine [cytosol] + Sodium [cytosol]

144. L-lysine diffusion extracellular to periplasm (LYS_Ltex)
   L-lysine [extracellular space] <=> L-lysine [periplasm]

145. L-lysine reversible transport via proton symport, periplasmatic (LYSt2rpp)
   proton [periplasm] + L-lysine [periplasm] <=> proton [cytosol] + L-lysine [cytosol]

146. L-lysine transport out via proton antiport (cytoplasm to extracellular), periplasmatic (LYSt3pp)
   proton [periplasm] + L-lysine [cytosol] => proton [cytosol] + L-lysine [periplasm]

147. Maltose diffusion extracellular to periplasm (MALTtex)
   Maltose [extracellular space] <=> Maltose [periplasm]

148. maltose transport via PEP:Pyr PTS, periplasmatic (MALTptspp)
   Maltose [periplasm] + Phosphoenolpyruvate [cytosol] => Maltose 6-phosphate [cytosol] + Pyruvate [cytosol]

149. methanol diffusion extracellular to periplasm (MEOHtex)
   methanol [extracellular space] <=> methanol [periplasm]

150. Methanol Diffusion, periplasmatic (MEOHt2pp)
   methanol [periplasm] <=> methanol [cytosol]

151. L-methionyl-L-alanine diffusion extracellular to periplasm (METALAtex)
   L-methionyl-L-alanine [extracellular space] <=> L-methionyl-L-alanine [periplasm]

152. L-methionyl-L-alanine transport via ABC system, periplasmatic (METALAabcpp)
   ATP [cytosol] + Water [cytosol] + L-methionyl-L-alanine [periplasm] => ADP [cytosol] + proton [cytosol] + L-methionyl-L-alanine [cytosol] + hydrogenphosphate [cytosol]

153. L-methionine-R-sulfoxide diffusion extracellular to periplasm (METSOX_R_Ltex)
   L-methionine-R-sulfoxide [extracellular space] <=> L-methionine-R-sulfoxide [periplasm]

154. L-methionine R-oxide transport via ABC system, periplasmatic (METSOX2abcpp)
   ATP [cytosol] + Water [cytosol] + L-methionine-R-sulfoxide [periplasm] => ADP [cytosol] + proton [cytosol] + L-methionine-R-sulfoxide [cytosol] + hydrogenphosphate [cytosol]

155. L-Methionine Sulfoxide diffusion extracellular to periplasm (METSOX_S_Ltex)
   L-Methionine Sulfoxide [extracellular space] <=> L-Methionine Sulfoxide [periplasm]

156. L-methionine S-oxide transport via ABC system, periplasmatic (METSOX1abcpp)
   ATP [cytosol] + Water [cytosol] + L-Methionine Sulfoxide [periplasm] => ADP [cytosol] + proton [cytosol] + L-Methionine Sulfoxide [cytosol] + hydrogenphosphate [cytosol]

157. D-Methionine diffusion extracellular to periplasm (MET_Dtex)
   D-Methionine [extracellular space] <=> D-Methionine [periplasm]

158. D-methionine transport via ABC system, periplasmatic (METDabcpp)
   ATP [cytosol] + Water [cytosol] + D-Methionine [periplasm] => ADP [cytosol] + proton [cytosol] + D-Methionine [cytosol] + hydrogenphosphate [cytosol]

159. L-methionine diffusion extracellular to periplasm (MET_Ltex)
   L-methionine [extracellular space] <=> L-methionine [periplasm]

160. L-methionine transport via ABC system, periplasmatic (METabcpp)
   ATP [cytosol] + Water [cytosol] + L-methionine [periplasm] => ADP [cytosol] + proton [cytosol] + L-methionine [cytosol] + hydrogenphosphate [cytosol]

161. L-methionine reversible transport via proton symport, periplasmatic (METt2rpp)
   proton [periplasm] + L-methionine [periplasm] <=> proton [cytosol] + L-methionine [cytosol]

162. magnesium diffusion extracellular to periplasm (MG2tex)
   magnesium [extracellular space] <=> magnesium [periplasm]

163. magnesium transport via ABC system, periplasmatic (MG2abcpp)
   ATP [cytosol] + Water [cytosol] + magnesium [periplasm] => ADP [cytosol] + proton [cytosol] + magnesium [cytosol] + hydrogenphosphate [cytosol]

164. magnesium transport in/out via permease (no H+), periplasmatic (MGt5pp)
   magnesium [cytosol] <=> magnesium [periplasm]

165. Mn2+ diffusion extracellular to periplasm (MN2tex)
   Mn2+ [extracellular space] <=> Mn2+ [periplasm]

166. manganese transport via ABC system, periplasmatic (MNabcpp)
   ATP [cytosol] + Water [cytosol] + Mn2+ [periplasm] => ADP [cytosol] + proton [cytosol] + Mn2+ [cytosol] + hydrogenphosphate [cytosol]

167. Sodium diffusion extracellular to periplasm (NA1tex)
   Sodium [extracellular space] <=> Sodium [periplasm]

168. Nicotinate diffusion extracellular to periplasm (NACtex)
   Nicotinate [extracellular space] <=> Nicotinate [periplasm]

169. Uptake of Nicotinic Acid , periplasmatic (NACUPpp)
   Nicotinate [periplasm] => Nicotinate [cytosol]

170. Sodium Proton Antiporter (H:Na Is 1:1), periplasmatic (NAt3_1pp)
   proton [periplasm] + Sodium [cytosol] <=> proton [cytosol] + Sodium [periplasm]

171. Nitrosochloramphenicol diffusion extracellular to periplasm (NCHLPHNCLtex)
   Nitrosochloramphenicol [extracellular space] <=> Nitrosochloramphenicol [periplasm]

172. Nitrosochloramphenicol transport, reversible, hypothetical reaction, periplasmatic (tNCAPpp)
   Nitrosochloramphenicol [periplasm] <=> Nitrosochloramphenicol [cytosol]

173. Transport of Ammonium ion, periplasmatic (NH4tbpp)
   Ammonium [periplasm] <=> Ammonium [cytosol]

174. Ammonium diffusion extracellular to periplasm (NH4tex)
   Ammonium [extracellular space] <=> Ammonium [periplasm]

175. Nitrite diffusion extracellular to periplasm (NO2tex)
   Nitrite [extracellular space] <=> Nitrite [periplasm]

176. Nitrazepam, Benzalin, Neozepam diffusion extracellular to periplasm (NZPtex)
   Nitrazepam, Benzalin, Neozepam [extracellular space] <=> Nitrazepam, Benzalin, Neozepam [periplasm]

177. Nitrazepam transport, reversible, hypothetical reaction, periplasmatic (tNZPpp)
   Nitrazepam, Benzalin, Neozepam [periplasm] <=> Nitrazepam, Benzalin, Neozepam [cytosol]

178. O2 diffusion extracellular to periplasm (O2tex)
   O2 [extracellular space] <=> O2 [periplasm]

179. O2 Transport (Diffusion), periplasmatic (O2tpp)
   O2 [periplasm] <=> O2 [cytosol]

180. Lead diffusion extracellular to periplasm (PBtex)
   Lead [extracellular space] <=> Lead [periplasm]

181. Lead (Pb+2) ABC transporter, periplasmatic (PBtpp)
   ATP [cytosol] + Water [cytosol] + Lead [cytosol] => ADP [cytosol] + proton [cytosol] + Lead [periplasm] + hydrogenphosphate [cytosol]

182. p-Cresol diffusion extracellular to periplasm (PCRESOLtex)
   p-Cresol [extracellular space] <=> p-Cresol [periplasm]

183. p-cresol transport via proton symport, periplasmatic (PCRESOLt2rpp)
   proton [periplasm] + p-Cresol [periplasm] <=> proton [cytosol] + p-Cresol [cytosol]

184. L-phenylalanine diffusion extracellular to periplasm (PHE_Ltex)
   L-phenylalanine [extracellular space] <=> L-phenylalanine [periplasm]

185. L-phenylalanine reversible transport via proton symport, periplasmatic (PHEt2rpp)
   proton [periplasm] + L-phenylalanine [periplasm] <=> proton [cytosol] + L-phenylalanine [cytosol]

186. Pimelate diffusion extracellular to periplasm (PIMEtex)
   Pimelate [extracellular space] <=> Pimelate [periplasm]

187. pimelate transport via diffusion, reversible, periplasmatic (PIMEtrpp)
   Pimelate [periplasm] <=> Pimelate [cytosol]

188. Phosphate Transport In/Out via Three Na+ Symporter, periplasmatic (PIt7pp)
   3 Sodium [periplasm] + hydrogenphosphate [periplasm] <=> 3 Sodium [cytosol] + hydrogenphosphate [cytosol]

189. hydrogenphosphate diffusion extracellular to periplasm (PItex)
   hydrogenphosphate [extracellular space] <=> hydrogenphosphate [periplasm]

190. (R)-Pantothenate diffusion extracellular to periplasm (PNTO_Rtex)
   (R)-Pantothenate [extracellular space] <=> (R)-Pantothenate [periplasm]

191. Pantothenate sodium symporter, periplasmatic (PNTOt4pp)
   Sodium [periplasm] + (R)-Pantothenate [periplasm] => Sodium [cytosol] + (R)-Pantothenate [cytosol]

192. Propionate transport via proton symport reversible, periplasmatic (PPAt2rpp)
   proton [cytosol] + Propionate [cytosol] <=> proton [periplasm] + Propionate [periplasm]

193. propionate diffusion extracellular to periplasm (PPAtex)
   Propionate [extracellular space] <=> Propionate [periplasm]

194. L-proline diffusion extracellular to periplasm (PRO_Ltex)
   L-proline [extracellular space] <=> L-proline [periplasm]

195. proline transporter, periplasmatic (PROt4rpp)
   Sodium [periplasm] + L-proline [periplasm] <=> Sodium [cytosol] + L-proline [cytosol]

196. Putrescine diffusion extracellular to periplasm (PTRCtex)
   Putrescine [extracellular space] <=> Putrescine [periplasm]

197. Putrescine-ABC transport, periplasmatic (PTRCabcpp), EC 3.6.3.31
   ATP [cytosol] + Water [cytosol] + Putrescine [periplasm] => ADP [cytosol] + proton [cytosol] + hydrogenphosphate [cytosol] + Putrescine [cytosol]

198. pyruvate diffusion extracellular to periplasm (PYRtex)
   Pyruvate [extracellular space] <=> Pyruvate [periplasm]

199. Riboflavin diffusion extracellular to periplasm (RIBFLVtex)
   Riboflavin [extracellular space] <=> Riboflavin [periplasm]

200. Riboflavin transport in via sodium symport reversible, periplasmatic (RIBFLVt4pp)
   Sodium [periplasm] + Riboflavin [periplasm] <=> Sodium [cytosol] + Riboflavin [cytosol]

201. D-ribose diffusion extracellular to periplasm (RIB_Dtex)
   D-ribose [extracellular space] <=> D-ribose [periplasm]

202. D-ribose transport via ABC system, periplasmatic (RIBabcpp), EC 3.6.3.17
   ATP [cytosol] + Water [cytosol] + D-ribose [periplasm] => ADP [cytosol] + proton [cytosol] + hydrogenphosphate [cytosol] + D-ribose [cytosol]

203. D-ribose transport out via ABC system, periplasmatic (RIBABCtepp)
   ATP [cytosol] + Water [cytosol] + D-ribose [cytosol] => ADP [cytosol] + proton [cytosol] + hydrogenphosphate [cytosol] + D-ribose [periplasm]

204. L-serine diffusion extracellular to periplasm (SER_Ltex)
   L-serine [extracellular space] <=> L-serine [periplasm]

205. L-serine reversible transport via proton symport, periplasmatic (SERt2rpp)
   proton [periplasm] + L-serine [periplasm] <=> proton [cytosol] + L-serine [cytosol]

206. sulfate diffusion extracellular to periplasm (SO4tex)
   sulfate [extracellular space] <=> sulfate [periplasm]

207. sulfate transport in via proton symport, periplasmatic (SO4t2pp)
   proton [periplasm] + sulfate [periplasm] <=> proton [cytosol] + sulfate [cytosol]

208. Spermidine diffusion extracellular to periplasm (SPMDtex)
   Spermidine [extracellular space] <=> Spermidine [periplasm]

209. spermidine transport via ABC system, periplasmatic (SPMDabcpp), EC 3.6.3.31
   ATP [cytosol] + Water [cytosol] + Spermidine [periplasm] => ADP [cytosol] + proton [cytosol] + hydrogenphosphate [cytosol] + Spermidine [cytosol]

210. Succinate diffusion extracellular to periplasm (SUCCtex)
   Succinate [extracellular space] <=> Succinate [periplasm]

211. succinate transport via proton symport, periplasmatic (SUCCt2rpp)
   proton [periplasm] + Succinate [periplasm] <=> proton [cytosol] + Succinate [cytosol]

212. Thiamin diffusion extracellular to periplasm (THMtex)
   Thiamin [extracellular space] <=> Thiamin [periplasm]

213. thiamine transport via ABC system, periplasmatic (THMabcpp)
   ATP [cytosol] + Water [cytosol] + Thiamin [periplasm] => ADP [cytosol] + proton [cytosol] + hydrogenphosphate [cytosol] + Thiamin [cytosol]

214. L-threonine diffusion extracellular to periplasm (THR_Ltex)
   L-threonine [extracellular space] <=> L-threonine [periplasm]

215. L-threonine reversible transport via proton symport, periplasmatic (THRt2rpp)
   proton [periplasm] + L-threonine [periplasm] <=> proton [cytosol] + L-threonine [cytosol]

216. L-tryptophan diffusion extracellular to periplasm (TRP_Ltex)
   L-tryptophan [extracellular space] <=> L-tryptophan [periplasm]

217. L-tryptophan reversible transport via proton symport, periplasmatic (TRPt2rpp)
   proton [periplasm] + L-tryptophan [periplasm] <=> proton [cytosol] + L-tryptophan [cytosol]

218. tetradecanoate (n-C14:0) diffusion extracellular to periplasm (TTDCAtex)
   tetradecanoate (n-C14:0) [extracellular space] <=> tetradecanoate (n-C14:0) [periplasm]

219. Tetradecanoate (Transport), periplasmatic (TTDCAtrpp)
   tetradecanoate (n-C14:0) [periplasm] <=> tetradecanoate (n-C14:0) [cytosol]

220. L-tyrosine diffusion extracellular to periplasm (TYR_Ltex)
   L-tyrosine [extracellular space] <=> L-tyrosine [periplasm]

221. L-tyrosine reversible transport via proton symport, periplasmatic (TYRt2rpp)
   proton [periplasm] + L-tyrosine [periplasm] <=> proton [cytosol] + L-tyrosine [cytosol]

222. uracil diffusion extracellular to periplasm (URAtex)
   uracil [extracellular space] <=> uracil [periplasm]

223. uracil transport in via proton symport, periplasmatic (URAt2pp)
   proton [periplasm] + uracil [periplasm] => proton [cytosol] + uracil [cytosol]

224. L-valine diffusion extracellular to periplasm (VAL_Ltex)
   L-valine [extracellular space] <=> L-valine [periplasm]

225. L-valine transport via ABC system, periplasmatic (VALabcpp)
   ATP [cytosol] + Water [cytosol] + L-valine [periplasm] => ADP [cytosol] + proton [cytosol] + hydrogenphosphate [cytosol] + L-valine [cytosol]

226. L-valine reversible transport via proton symport, periplasmatic (VALt2rpp)
   proton [periplasm] + L-valine [periplasm] <=> proton [cytosol] + L-valine [cytosol]

227. L-Valine Transport in via Sodium Symport, periplasmatic (VALt4pp)
   Sodium [periplasm] + L-valine [periplasm] => Sodium [cytosol] + L-valine [cytosol]

228. Zinc diffusion extracellular to periplasm (ZN2tex)
   Zinc [extracellular space] <=> Zinc [periplasm]

229. zinc transport via ABC system, periplasmatic (ZNabcpp), EC 3.6.3.5
   ATP [cytosol] + Water [cytosol] + Zinc [periplasm] => ADP [cytosol] + proton [cytosol] + hydrogenphosphate [cytosol] + Zinc [cytosol]